Cardiolipin Biosynthesis CL(15:0/17:0/i-21:0/22:0) (SMP0205108)

Organism: Homo sapiens
Category: Metabolic

Summary:
Cardiolipin (CL) is an important component of the inner mitochondrial membrane where it constitutes about 20% of the total lipid composition. It is essential for the optimal function of numerous enzymes that are involved in mitochondrial energy metabolism (Wikipedia). Cardiolipin biosynthesis occurs mainly in the mitochondria, but there also exists an alternative synthesis route for CDP-diacylglycerol that takes place in the endoplasmic reticulum. This second route may supplement this pathway. All membrane-localized enzymes are coloured dark green in the image. First, dihydroxyacetone phosphate (or glycerone phosphate) from glycolysis is used by the cytosolic enzyme glycerol-3-phosphate dehydrogenase [NAD(+)] to synthesize sn-glycerol 3-phosphate. Second, the mitochondrial outer membrane enzyme glycerol-3-phosphate acyltransferase esterifies an acyl-group to the sn-1 position of sn-glycerol 3-phosphate to form 1-acyl-sn-glycerol 3-phosphate (lysophosphatidic acid or LPA). Third, the enzyme 1-acyl-sn-glycerol-3-phosphate acyltransferase converts LPA into phosphatidic acid (PA or 1,2-diacyl-sn-glycerol 3-phosphate) by esterifying an acyl-group to the sn-2 position of the glycerol backbone. PA is then transferred to the inner mitochondrial membrane to continue cardiolipin synthesis. Fourth, magnesium-dependent phosphatidate cytidylyltransferase catalyzes the conversion of PA into CDP-diacylglycerol. Fifth, CDP-diacylglycerol--glycerol-3-phosphate 3-phosphatidyltransferase synthesizes phosphatidylglycerophosphate (PGP). Sixth, phosphatidylglycerophosphatase and protein-tyrosine phosphatase dephosphorylates PGP to form phosphatidylglycerol (PG). Last, cardiolipin synthase catalyzes the synthesis of cardiolipin by transferring a phosphatidyl group from a second CDP-diacylglycerol to PG. It requires a divalent metal cation cofactor.

References:
PMID 16678169, PMID 21173190, PMID 22409430, PMID 16460752, PMID 24549054, PMID 7772607, PMID 14702039, PMID 17974005